D-Glutamine and D-glutamate metabolism in Elusimicrobium minutum Pei191
Subsystem of Elusimicrobium minutum Pei191 (ModelSEED/ProjectNotebooks), a genome-scale metabolic model of Elusimicrobium minutum Pei191. It holds 3 reactions and 3 genes.
The model file names no subsystems; reactions are grouped by the subsystem or pathway that their identifiers have in BiGG, VMH, KEGG or MetaCyc, so a group may be only a fragment of its pathway.

1. L-Glutamate racemase (rxn00193), EC 5.1.1.3
   L-Glutamate <=> D-Glutamate  (cytosol)
   Genes: peg_284

2. UDP-N-acetylmuramoyl-L-alanine:D-glutamate ligase(ADP-forming) (rxn02008), EC 6.3.2.9
   UDP-N-acetylmuramoyl-L-alanine + ATP + D-Glutamate => ADP + Phosphate + UDP-N-acetylmuramoyl-L-alanyl-D-glutamate + H+  (cytosol)
   Genes: peg_1572

3. UDP-N-acetylmuramate:L-alanine ligase (ADP-forming) (rxn02286), EC 6.3.2.8
   UDP-MurNAc + L-Alanine + ATP => UDP-N-acetylmuramoyl-L-alanine + ADP + Phosphate + H+  (cytosol)
   Genes: peg_39

Genes: peg_284, peg_39, peg_1572